# Microbial metabolism in diverse environments - Vespa velutina (Asian hornet)
KEGG pathway vve01120
Organism: Vespa velutina (Asian hornet) (Eukaryotes > Animals > Insects > Hymenoptera)
Genes are placed on KEGG's reference pathway by orthology. The organism may not use every step.
Class: Pathway map

[Pentose phosphate pathway (Pentose phosphate cycle) (module M00004, complete in this genome)]
1) beta-D-Glucose 6-phosphate <=> D-Glucono-1,5-lactone 6-phosphate. beta-D-Glucose 6-phosphate + NADP+ <=> D-Glucono-1,5-lactone 6-phosphate + NADPH + H+ (R02736, EC 1.1.1.363, 1.1.1.49). Catalysed by glucose-6-phosphate 1-dehydrogenase: Zw (124951276). Alternatively: beta-D-Glucose 6-phosphate + NAD+ <=> D-Glucono-1,5-lactone 6-phosphate + NADH + H+ (R10907, EC 1.1.1.363). Catalysed by glucose-6-phosphate 1-dehydrogenase: Zw.
2) D-Glucono-1,5-lactone 6-phosphate <=> 6-Phospho-D-gluconate. D-Glucono-1,5-lactone 6-phosphate + H2O <=> 6-Phospho-D-gluconate (R02035, EC 3.1.1.31). Catalysed by 6-phosphogluconolactonase: Pgls (124955725).
3) 6-Phospho-D-gluconate <=> D-Ribulose 5-phosphate. 6-Phospho-D-gluconate + NADP+ <=> D-Ribulose 5-phosphate + CO2 + NADPH + H+ (R01528, EC 1.1.1.44). Catalysed by 6-phosphogluconate dehydrogenase: Pgd (124948180). Alternatively: 6-Phospho-D-gluconate + NAD+ <=> D-Ribulose 5-phosphate + CO2 + NADH + H+ (R10221, EC 1.1.1.343). Catalysed by 6-phosphogluconate dehydrogenase: Pgd.
4) D-Ribulose 5-phosphate <=> D-Xylulose 5-phosphate (R01529, EC 5.1.3.1). Catalysed by ribulose-phosphate 3-epimerase: Rpe (124947241).
5) From the product of step 3: D-Ribulose 5-phosphate <=> D-Ribose 5-phosphate. D-Ribose 5-phosphate <=> D-Ribulose 5-phosphate (R01056, EC 5.3.1.6). Catalysed by ribose 5-phosphate isomerase A: Rpi (124957974).
6) D-Ribose 5-phosphate + D-Xylulose 5-phosphate <=> Sedoheptulose 7-phosphate + D-Glyceraldehyde 3-phosphate. Sedoheptulose 7-phosphate + D-Glyceraldehyde 3-phosphate <=> D-Ribose 5-phosphate + D-Xylulose 5-phosphate (R01641, EC 2.2.1.1). Catalysed by transketolase: 124950182.
7) Sedoheptulose 7-phosphate + D-Glyceraldehyde 3-phosphate <=> D-Erythrose 4-phosphate + D-Fructose 6-phosphate (R08575, EC 2.2.1.2). Catalysed by transaldolase: Taldo (124950840).
8) D-Erythrose 4-phosphate + D-Xylulose 5-phosphate <=> D-Fructose 6-phosphate + D-Glyceraldehyde 3-phosphate. D-Fructose 6-phosphate + D-Glyceraldehyde 3-phosphate <=> D-Erythrose 4-phosphate + D-Xylulose 5-phosphate (R01067, EC 2.2.1.1). Catalysed by transketolase: 124950182.
9) D-Fructose 6-phosphate <=> alpha-D-Glucose 6-phosphate. alpha-D-Glucose 6-phosphate <=> D-Fructose 6-phosphate (R13199, EC 5.3.1.9). Catalysed by glucose-6-phosphate isomerase: Pgi (124956918).
10) alpha-D-Glucose 6-phosphate <=> beta-D-Glucose 6-phosphate (R02739, EC 5.1.3.15, 5.3.1.9). Catalysed by glucose-6-phosphate 1-epimerase: 124951114; glucose-6-phosphate isomerase: Pgi.

[Reductive pentose phosphate cycle (Calvin cycle) (module M00165, partly present)]
1) CO2 + D-Ribulose 1,5-bisphosphate <=> 3-Phospho-D-glycerate. Reaction R00024. No gene is listed for this step.
2) 3-Phospho-D-glycerate <=> 3-Phospho-D-glyceroyl phosphate. ATP + 3-Phospho-D-glycerate <=> ADP + 3-Phospho-D-glyceroyl phosphate (R01512, EC 2.7.2.3). Catalysed by phosphoglycerate kinase: Pgk (124952902).
3) 3-Phospho-D-glyceroyl phosphate <=> D-Glyceraldehyde 3-phosphate. D-Glyceraldehyde 3-phosphate + Orthophosphate + NAD+ <=> 3-Phospho-D-glyceroyl phosphate + NADH + H+ (R01061, EC 1.2.1.12). Catalysed by glyceraldehyde 3-phosphate dehydrogenase (phosphorylating): 124949559, 124949561.
4) D-Glyceraldehyde 3-phosphate <=> Glycerone phosphate (R01015, EC 5.3.1.1). Catalysed by triosephosphate isomerase (TIM): Tpi (124953848).
5) D-Glyceraldehyde 3-phosphate + Glycerone phosphate <=> D-Fructose 1,6-bisphosphate. D-Fructose 1,6-bisphosphate <=> Glycerone phosphate + D-Glyceraldehyde 3-phosphate (R01068, EC 4.1.2.13). Catalysed by fructose-bisphosphate aldolase, class I: 124950613, Ald1 (124950626).
6) D-Fructose 1,6-bisphosphate <=> D-Fructose 6-phosphate. D-Fructose 1,6-bisphosphate + H2O <=> D-Fructose 6-phosphate + Orthophosphate (R00762, EC 3.1.3.11). Catalysed by fructose-1,6-bisphosphatase I: fbp (124947375).
7) D-Fructose 6-phosphate + D-Glyceraldehyde 3-phosphate <=> D-Erythrose 4-phosphate + D-Xylulose 5-phosphate. Reaction R01067 (124950182), as in step 8 of module M00004.
8) D-Erythrose 4-phosphate + Glycerone phosphate <=> Sedoheptulose 1,7-bisphosphate. Sedoheptulose 1,7-bisphosphate <=> Glycerone phosphate + D-Erythrose 4-phosphate (R01829, EC 4.1.2.13). Catalysed by fructose-bisphosphate aldolase, class I: 124950613, Ald1.
9) From the product of step 7: D-Erythrose 4-phosphate + D-Fructose 6-phosphate <=> Sedoheptulose 7-phosphate + D-Glyceraldehyde 3-phosphate. Reaction R08575 (Taldo), as in step 7 of module M00004.
10) From the product of step 8: Sedoheptulose 1,7-bisphosphate <=> Sedoheptulose 7-phosphate. Reaction R01845. No gene is listed for this step.
11) Sedoheptulose 7-phosphate + D-Glyceraldehyde 3-phosphate <=> D-Ribose 5-phosphate + D-Xylulose 5-phosphate. Reaction R01641 (124950182), as in step 6 of module M00004.
12) D-Ribose 5-phosphate <=> D-Ribulose 5-phosphate. Reaction R01056 (Rpi), as in step 5 of module M00004.
13) From the product of step 11: D-Xylulose 5-phosphate <=> D-Ribulose 5-phosphate. Reaction R01529 (Rpe), as in step 4 of module M00004.
14) D-Ribulose 5-phosphate <=> D-Ribulose 1,5-bisphosphate. Reaction R01523. No gene is listed for this step.

[Further reactions]
Acetyl-CoA <=> Malonyl-CoA. ATP + Acetyl-CoA + HCO3- <=> ADP + Orthophosphate + Malonyl-CoA (R00742, EC 6.4.1.2). Catalysed by acetyl-CoA carboxylase / biotin carboxylase 1: ACC (124947999).
3-Hydroxypropionyl-CoA <=> Propenoyl-CoA. 3-Hydroxypropionyl-CoA <=> Propenoyl-CoA + H2O (R03045, EC 4.2.1.17). Catalysed by enoyl-CoA hydratase: Echs1 (124952999); enoyl-CoA hydratase / long-chain 3-hydroxyacyl-CoA dehydrogenase: Mtpalpha (124947866).
Succinate <=> Fumarate. Quinone + Succinate <=> Hydroquinone + Fumarate (R02164, EC 1.3.5.1). Catalysed by succinate dehydrogenase (ubiquinone) flavoprotein subunit: SdhA (124956093), 124956102; succinate dehydrogenase (ubiquinone) iron-sulfur subunit: 124947496, SdhB (124948804); succinate dehydrogenase (ubiquinone) cytochrome b560 subunit: 124950097; succinate dehydrogenase (ubiquinone) membrane anchor subunit: SdhD (124950331).
Fumarate <=> (S)-Malate. (S)-Malate <=> Fumarate + H2O (R01082, EC 4.2.1.2). Catalysed by fumarate hydratase, class II: 124957742.
Crotonoyl-CoA <=> (S)-3-Hydroxybutanoyl-CoA. (S)-3-Hydroxybutanoyl-CoA <=> Crotonoyl-CoA + H2O (R03026, EC 4.2.1.17). Catalysed by enoyl-CoA hydratase: Echs1; enoyl-CoA hydratase / long-chain 3-hydroxyacyl-CoA dehydrogenase: Mtpalpha.
Acetoacetyl-CoA <=> Acetyl-CoA. 2 Acetyl-CoA <=> CoA + Acetoacetyl-CoA (R00238, EC 2.3.1.9). Catalysed by acetyl-CoA C-acetyltransferase: Acat1 (124955220), Acat2 (124957761).
Pyruvate <=> Oxaloacetate. ATP + Pyruvate + HCO3- <=> ADP + Orthophosphate + Oxaloacetate (R00344, EC 6.4.1.1). Catalysed by pyruvate carboxylase: PCB (124951960).
Oxaloacetate <=> (S)-Malate. (S)-Malate + NAD+ <=> Oxaloacetate + NADH + H+ (R00342, EC 1.1.1.37). Catalysed by malate dehydrogenase: Mdh1 (124947327), 124954505; malate dehydrogenase: 124947517, 124948136, Mdh2 (124948829), 124949812.
2-Oxoglutarate <=> Isocitrate. Isocitrate + NADP+ <=> 2-Oxoglutarate + CO2 + NADPH + H+ (R00267, EC 1.1.1.42). Catalysed by isocitrate dehydrogenase: Idh (124952147).
Isocitrate <=> cis-Aconitate. Isocitrate <=> cis-Aconitate + H2O (R01900, EC 4.2.1.3). Catalysed by aconitate hydratase: 124948713, 124955485.
cis-Aconitate <=> Citrate. Citrate <=> cis-Aconitate + H2O (R01325, EC 4.2.1.3). Catalysed by aconitate hydratase: 124948713, 124955485.
Citrate <=> Acetyl-CoA. ATP + Citrate + CoA <=> ADP + Orthophosphate + Acetyl-CoA + Oxaloacetate (R00352, EC 2.3.3.8). Catalysed by ATP citrate (pro-S)-lyase: ATPCL (124955025).
Oxaloacetate + Acetyl-CoA <=> Citrate. Citrate + CoA <=> Acetyl-CoA + H2O + Oxaloacetate (R00351, EC 2.3.3.1). Catalysed by citrate synthase: kdn (124948182), 124950630.
Isocitrate <=> Oxalosuccinate. Isocitrate + NADP+ <=> Oxalosuccinate + NADPH + H+ (R01899, EC 1.1.1.42). Catalysed by isocitrate dehydrogenase: Idh.
Oxalosuccinate <=> 2-Oxoglutarate. Oxalosuccinate <=> 2-Oxoglutarate + CO2 (R00268, EC 1.1.1.42). Catalysed by isocitrate dehydrogenase: Idh.
2-Oxoglutarate <=> L-Glutamate. L-Glutamate + NADP+ + H2O <=> 2-Oxoglutarate + Ammonia + NADPH + H+ (R00248, EC 1.4.1.3). Catalysed by glutamate dehydrogenase (NAD(P)+): Gdh (124952548).
Glutaryl-CoA <=> Crotonoyl-CoA. Glutaryl-CoA + Electron-transferring flavoprotein <=> Crotonoyl-CoA + Reduced electron-transferring flavoprotein + CO2 (R02488, EC 1.3.8.6). Catalysed by glutaryl-CoA dehydrogenase: 124954158.
L-2-Aminoadipate <=> 2-Oxoadipate. L-2-Aminoadipate + 2-Oxoglutarate <=> 2-Oxoadipate + L-Glutamate (R01939, EC 2.6.1.39). Catalysed by kynurenine/2-aminoadipate aminotransferase: 124946527, 124957833.
Glycine <=> L-Serine. 5,10-Methylenetetrahydrofolate + Glycine + H2O <=> Tetrahydrofolate + L-Serine (R00945, EC 2.1.2.1). Catalysed by glycine hydroxymethyltransferase: Shmt (124948628).
L-Serine <=> Hydroxypyruvate. L-Serine + Glyoxylate <=> Hydroxypyruvate + Glycine (R00588, EC 2.6.1.45). Catalysed by alanine-glyoxylate transaminase / serine-glyoxylate transaminase / serine-pyruvate transaminase: Agxt (124957395).
Hydroxypyruvate <=> D-Glycerate. D-Glycerate + NAD+ <=> Hydroxypyruvate + NADH + H+ (R01388, EC 1.1.1.81). Catalysed by glyoxylate/hydroxypyruvate reductase: 124948774, 124951646.
D-Glycerate <=> 2-Phospho-D-glycerate. D-Glycerate + ATP <=> 2-Phospho-D-glycerate + ADP (R08572, EC 2.7.1.165). Catalysed by glycerate 2-kinase: 124950587, 124954868.
2-Phospho-D-glycerate <=> Phosphoenolpyruvate. 2-Phospho-D-glycerate <=> Phosphoenolpyruvate + H2O (R00658, EC 4.2.1.11). Catalysed by enolase 1/2/3: Eno (124950966), 124954294.
5-Carboxy-2-pentenoyl-CoA <=> (3S)-3-Hydroxyadipyl-CoA. 5-Carboxy-2-pentenoyl-CoA + H2O <=> (3S)-3-Hydroxyadipyl-CoA (R06942, EC 4.2.1.17). Catalysed by enoyl-CoA hydratase: Echs1; enoyl-CoA hydratase / long-chain 3-hydroxyacyl-CoA dehydrogenase: Mtpalpha.
Oxaloacetate <=> L-Aspartate. L-Aspartate + 2-Oxoglutarate <=> Oxaloacetate + L-Glutamate (R00355, EC 2.6.1.1). Catalysed by aspartate aminotransferase, cytoplasmic: Got1 (124948039); aspartate aminotransferase, mitochondrial: Got2 (124950390).
Pyruvate <=> L-Alanine. L-Alanine + 2-Oxoglutarate <=> Pyruvate + L-Glutamate (R00258, EC 2.6.1.2). Catalysed by alanine transaminase: 124947557.
Acetate <=> Acetyl-CoA. ATP + Acetate + CoA <=> AMP + Diphosphate + Acetyl-CoA (R00235, EC 6.2.1.1). Catalysed by acetyl-CoA synthetase: AcCoAS (124954287).
Formate + Tetrahydrofolate <=> 10-Formyltetrahydrofolate. Tetrahydrofolate + Formate + ATP <=> ADP + Orthophosphate + 10-Formyltetrahydrofolate (R00943, EC 6.3.4.3). Catalysed by methylenetetrahydrofolate dehydrogenase (NADP+) / methenyltetrahydrofolate cyclohydrolase / formyltetrahydrofolate synthetase: pug (124949548).
10-Formyltetrahydrofolate <=> 5,10-Methenyltetrahydrofolate. 5,10-Methenyltetrahydrofolate + H2O <=> 10-Formyltetrahydrofolate + H+ (R01655, EC 3.5.4.9). Catalysed by methylenetetrahydrofolate dehydrogenase (NADP+) / methenyltetrahydrofolate cyclohydrolase / formyltetrahydrofolate synthetase: pug.
5,10-Methenyltetrahydrofolate <=> 5,10-Methylenetetrahydrofolate. 5,10-Methylenetetrahydrofolate + NADP+ <=> 5,10-Methenyltetrahydrofolate + NADPH (R01220, EC 1.5.1.5). Catalysed by methylenetetrahydrofolate dehydrogenase (NADP+) / methenyltetrahydrofolate cyclohydrolase / formyltetrahydrofolate synthetase: pug.
(2R)-3-Sulfolactate <=> 3-Sulfopyruvate. (2R)-3-Sulfolactate + NAD+ <=> 3-Sulfopyruvate + NADH + H+ (R07136, EC 1.1.1.37). Catalysed by malate dehydrogenase: Mdh1, 124954505; malate dehydrogenase: 124947517, 124948136, Mdh2, 124949812.
3-Oxopropanoate <=> Acetyl-CoA. 3-Oxopropanoate + CoA + NAD+ <=> Acetyl-CoA + CO2 + NADH + H+ (R00705, EC 1.2.1.18, 1.2.1.27). Catalysed by malonate-semialdehyde dehydrogenase (acetylating) / methylmalonate-semialdehyde dehydrogenase: 124951961.
3-Oxopropanoate <=> Acetyl-CoA. 3-Oxopropanoate + CoA + NADP+ <=> Acetyl-CoA + CO2 + NADPH + H+ (R00706, EC 1.2.1.18). Catalysed by malonate-semialdehyde dehydrogenase (acetylating) / methylmalonate-semialdehyde dehydrogenase: 124951961.
Glycerone <=> Glycerone phosphate. ATP + Glycerone <=> ADP + Glycerone phosphate (R01011, EC 2.7.1.29). Catalysed by triose/dihydroxyacetone kinase / FAD-AMP lyase (cyclizing): 124952637.
D-Fructose 6-phosphate <=> D-Fructose 1,6-bisphosphate. ATP + D-Fructose 6-phosphate <=> ADP + D-Fructose 1,6-bisphosphate (R00756, EC 2.7.1.11). Catalysed by 6-phosphofructokinase 1: Pfk (124951394).
(S)-Malate <=> Pyruvate + CO2. (S)-Malate + NADP+ <=> Pyruvate + CO2 + NADPH + H+ (R00216, EC 1.1.1.40). Catalysed by malate dehydrogenase (oxaloacetate-decarboxylating)(NADP+): Men (124947460), Men-b (124953411).
Sulfate <=> Adenylyl sulfate. ATP + Sulfate <=> Diphosphate + Adenylyl sulfate (R00529, EC 2.7.7.4). Catalysed by 3'-phosphoadenosine 5'-phosphosulfate synthase: 124953728, Papss (124954058).
Adenylyl sulfate <=> 3'-Phosphoadenylyl sulfate. ATP + Adenylyl sulfate <=> ADP + 3'-Phosphoadenylyl sulfate (R00509, EC 2.7.1.25). Catalysed by 3'-phosphoadenosine 5'-phosphosulfate synthase: 124953728, Papss.
Acetaldehyde <=> Acetate. Acetaldehyde + NAD+ + H2O <=> Acetate + NADH + H+ (R00710, EC 1.2.1.3). Catalysed by aldehyde dehydrogenase (NAD+): 124948973, Aldh (124954669); aldehyde dehydrogenase family 7 member A1: Aldh7A1 (124952123).
Acetaldehyde <=> Acetate. Acetaldehyde + NADP+ + H2O <=> Acetate + NADPH + H+ (R00711, EC 1.2.1.5). Catalysed by aldehyde dehydrogenase (NAD(P)+): Aldh-III (124951399).
Glycolate <=> Glyoxylate. Glycolate + NADP+ <=> Glyoxylate + NADPH + H+ (R00465, EC 1.1.1.79). Catalysed by glyoxylate/hydroxypyruvate reductase: 124948774, 124951646.
Glycolate <=> Glyoxylate. Glycolate + Oxygen <=> Glyoxylate + Hydrogen peroxide (R00475, EC 1.1.3.15). Catalysed by (S)-2-hydroxy-acid oxidase: Hao (124950457).
3-Hydroxypropanoate <=> 3-Oxopropanoate. 3-Hydroxypropanoate + NAD+ <=> 3-Oxopropanoate + NADH + H+ (R01608, EC 1.1.1.59). Catalysed by 3-hydroxyisobutyrate/3-hydroxypropionate dehydrogenase: 124947808.
Succinate <=> Succinyl-CoA. ITP + Succinate + CoA <=> IDP + Orthophosphate + Succinyl-CoA (R00727, EC 6.2.1.4). Catalysed by succinyl-CoA synthetase alpha subunit: Scsalpha1 (124952862); succinyl-CoA synthetase beta subunit: ScsbetaA (124946794), ScsbetaG (124951483).
Fumarate + Acetoacetate <=> 4-Fumarylacetoacetate. Acetoacetate + Fumarate <=> 4-Fumarylacetoacetate + H2O (R01364, EC 3.7.1.2). Catalysed by fumarylacetoacetase: Faa (124956381).
Pyruvate <=> Phosphoenolpyruvate. ATP + Pyruvate <=> ADP + Phosphoenolpyruvate (R00200, EC 2.7.1.40). Catalysed by pyruvate kinase: 124956459, 124956460.
Pyruvate <=> Acetyl-CoA. Pyruvate + CoA + NAD+ <=> Acetyl-CoA + CO2 + NADH + H+ (R00209, EC 1.2.1.104). Catalysed by pyruvate dehydrogenase E1 component subunit alpha: 124948650, 124951321; pyruvate dehydrogenase E1 component subunit beta: Pdhb (124955279); dihydrolipoyl dehydrogenase: 124956242; pyruvate dehydrogenase E2 component (dihydrolipoyllysine-residue acetyltransferase): muc (124948530), 124954403.
Succinate semialdehyde <=> Succinate. Succinate semialdehyde + NAD+ + H2O <=> Succinate + NADH + H+ (R00713, EC 1.2.1.24). Catalysed by succinate-semialdehyde dehydrogenase: Ssadh (124954399).
Oxaloacetate <=> Phosphoenolpyruvate. GTP + Oxaloacetate <=> GDP + Phosphoenolpyruvate + CO2 (R00431, EC 4.1.1.32). Catalysed by phosphoenolpyruvate carboxykinase (GTP): 124948602.
Oxaloacetate <=> Phosphoenolpyruvate. ITP + Oxaloacetate <=> IDP + Phosphoenolpyruvate + CO2 (R00726, EC 4.1.1.32). Catalysed by phosphoenolpyruvate carboxykinase (GTP): 124948602.
L-Glutamate <=> L-Glutamine. 2 L-Glutamate + NAD+ <=> L-Glutamine + 2-Oxoglutarate + NADH + H+ (R00093, EC 1.4.1.14). Catalysed by glutamate synthase (NADH): 124954153.
L-Glutamate <=> 2-Oxoglutarate. L-Glutamate + NAD+ + H2O <=> 2-Oxoglutarate + Ammonia + NADH + H+ (R00243, EC 1.4.1.3). Catalysed by glutamate dehydrogenase (NAD(P)+): Gdh.
2-Oxoglutarate <=> Succinyl-CoA. 2-Oxoglutarate + CoA + NAD+ <=> Succinyl-CoA + CO2 + NADH + H+ (R08549, EC 1.2.1.105). Catalysed by 2-oxoglutarate dehydrogenase E1 component: 124948542, Nc73EF (124949891); dihydrolipoyl dehydrogenase: 124956242; 2-oxoglutarate dehydrogenase E2 component (dihydrolipoamide succinyltransferase): 124953313.
L-Glutamate <=> 4-Aminobutanoate. L-Glutamate <=> 4-Aminobutanoate + CO2 (R00261, EC 4.1.1.15). Catalysed by glutamate decarboxylase: Gad1 (124956379).
4-Aminobutanoate <=> Succinate semialdehyde. 4-Aminobutanoate + 2-Oxoglutarate <=> Succinate semialdehyde + L-Glutamate (R01648, EC 2.6.1.19). Catalysed by 4-aminobutyrate aminotransferase / (S)-3-amino-2-methylpropionate transaminase: Gabat (124952886).
L-Glutamate <=> L-Glutamyl-tRNA(Glu). tRNA(Glu) + L-Glutamate + ATP <=> L-Glutamyl-tRNA(Glu) + Diphosphate + AMP (R05578, EC 6.1.1.17). Catalysed by glutamyl-tRNA synthetase: GluRS-m (124954563); bifunctional glutamyl/prolyl-tRNA synthetase: GluProRS (124951436).
Porphobilinogen <=> Hydroxymethylbilane. 4 Porphobilinogen + H2O <=> Hydroxymethylbilane + 4 Ammonia (R00084, EC 2.5.1.61). Catalysed by hydroxymethylbilane synthase: l(3)02640 (124951011).
Hydroxymethylbilane <=> Uroporphyrinogen III. Hydroxymethylbilane <=> Uroporphyrinogen III + H2O (R03165, EC 4.2.1.75). Catalysed by uroporphyrinogen-III synthase: Uros1 (124951454).
Isocitrate <=> 2-Oxoglutarate. Isocitrate + NAD+ <=> 2-Oxoglutarate + CO2 + NADH + H+ (R00709, EC 1.1.1.41). Catalysed by isocitrate dehydrogenase (NAD+): Idh3a (124951133), Idh3g (124954945), Idh3b (124955198).
3-Phospho-D-glycerate <=> 3-Phosphonooxypyruvate. 3-Phospho-D-glycerate + NAD+ <=> 3-Phosphonooxypyruvate + NADH + H+ (R01513, EC 1.1.1.95). Catalysed by D-3-phosphoglycerate dehydrogenase / 2-oxoglutarate reductase: 124954732.
D-Ribose 5-phosphate <=> 5-Phospho-alpha-D-ribose 1-diphosphate. ATP + D-Ribose 5-phosphate <=> AMP + 5-Phospho-alpha-D-ribose 1-diphosphate (R01049, EC 2.7.6.1). Catalysed by ribose-phosphate pyrophosphokinase: Prps (124954301).
L-2-Aminoadipate 6-semialdehyde <=> L-2-Aminoadipate. L-2-Aminoadipate 6-semialdehyde + NAD+ + H2O <=> L-2-Aminoadipate + NADH + H+ (R03102, EC 1.2.1.31). Catalysed by aldehyde dehydrogenase family 7 member A1: Aldh7A1.
L-2-Aminoadipate 6-semialdehyde <=> L-2-Aminoadipate. L-2-Aminoadipate 6-semialdehyde + NADP+ + H2O <=> L-2-Aminoadipate + NADPH + H+ (R03103, EC 1.2.1.31). Catalysed by aldehyde dehydrogenase family 7 member A1: Aldh7A1.
L-Serine <=> 5,10-Methylenetetrahydromethanopterin. L-Serine + 5,6,7,8-Tetrahydromethanopterin <=> 5,10-Methylenetetrahydromethanopterin + Glycine + H2O (R09099, EC 2.1.2.1). Catalysed by glycine hydroxymethyltransferase: Shmt.
2-Phospho-D-glycerate <=> 3-Phospho-D-glycerate (R01518, EC 5.4.2.11). Catalysed by 2,3-bisphosphoglycerate-dependent phosphoglycerate mutase: Pglym78 (124955585).
alpha-D-Glucose 6-phosphate <=> beta-D-Fructose 6-phosphate (R02740, EC 5.3.1.9). Catalysed by glucose-6-phosphate isomerase: Pgi.
Homogentisate <=> 4-Maleylacetoacetate. Homogentisate + Oxygen <=> 4-Maleylacetoacetate (R02519, EC 1.13.11.5). Catalysed by homogentisate 1,2-dioxygenase: hgo (124953972).
4-Maleylacetoacetate <=> 4-Fumarylacetoacetate (R03181, EC 5.2.1.2). Catalysed by maleylacetoacetate isomerase: 124950806.
S-(Hydroxymethyl)glutathione <=> S-Formylglutathione. S-(Hydroxymethyl)glutathione + NAD+ <=> S-Formylglutathione + NADH + H+ (R06983, EC 1.1.1.284). Catalysed by S-(hydroxymethyl)glutathione dehydrogenase / alcohol dehydrogenase: Fdh (124953856).
S-Formylglutathione <=> Formate. S-Formylglutathione + H2O <=> Formate + Glutathione (R00527, EC 3.1.2.12). Catalysed by S-formylglutathione hydrolase: 124950233.
5-Methyltetrahydrofolate <=> 5,10-Methylenetetrahydrofolate. 5-Methyltetrahydrofolate + NADP+ <=> 5,10-Methylenetetrahydrofolate + NADPH + H+ (R01224, EC 1.5.1.53). Catalysed by methylenetetrahydrofolate reductase (NADPH): 124954327.
Xanthine <=> Urate. Xanthine + NAD+ + H2O <=> Urate + NADH + H+ (R02103, EC 1.17.1.4). Catalysed by xanthine dehydrogenase/oxidase: 124950329, ry (124954614).
Ammonia <=> L-Glutamine. ATP + L-Glutamate + Ammonia <=> ADP + Orthophosphate + L-Glutamine (R00253, EC 6.3.1.2). Catalysed by glutamine synthetase: Gs2 (124949733).
3'-Phosphoadenylyl sulfate <=> Adenylyl sulfate. 3'-Phosphoadenylyl sulfate + H2O <=> Adenylyl sulfate + Orthophosphate (R00508, EC 3.1.3.7). Catalysed by 3'(2'), 5'-bisphosphate nucleotidase: 124949537; Golgi-resident PAP phosphatase: 124957640.
Sulfite <=> Sulfate. Sulfite + Oxygen + H2O <=> Sulfate + Hydrogen peroxide (R00533, EC 1.8.3.1). Catalysed by sulfite oxidase: shop (124947971).
Hydrogen sulfide <=> S-Sulfanylglutathione. Hydrogen sulfide + Glutathione + Quinone <=> S-Sulfanylglutathione + Hydroquinone (R11929, EC 1.8.5.8). Catalysed by eukaryotic sulfide quinone oxidoreductase: Sqor (124949617).
S-Sulfanylglutathione <=> Sulfite. S-Sulfanylglutathione + Oxygen + H2O <=> Glutathione + Sulfite (R08678, EC 1.13.11.18). Catalysed by sulfur dioxygenase: sprt (124954338), 124955024.
Methanethiol <=> Hydrogen sulfide. Methanethiol + Oxygen + H2O <=> Hydrogen sulfide + Formaldehyde + Hydrogen peroxide (R01851, EC 1.8.3.4). Catalysed by methanethiol oxidase: 124947863.
D-Glucose 1-phosphate <=> UDP-glucose. UTP + D-Glucose 1-phosphate <=> Diphosphate + UDP-glucose (R00289, EC 2.7.7.9). Catalysed by UTP--glucose-1-phosphate uridylyltransferase: UGP (124948746).
UDP-glucose <=> UDP-glucuronate. UDP-glucose + H2O + 2 NAD+ <=> UDP-glucuronate + 2 NADH + 2 H+ (R00286, EC 1.1.1.22). Catalysed by UDPglucose 6-dehydrogenase: sgl (124952942).
O-Phospho-L-serine <=> L-Serine. O-Phospho-L-serine + H2O <=> L-Serine + Orthophosphate (R00582, EC 3.1.3.3). Catalysed by phosphoserine phosphatase: aay (124952523).
Ethanol <=> Acetaldehyde. Ethanol + NADP+ <=> Acetaldehyde + NADPH + H+ (R00746, EC 1.1.1.2). Catalysed by alcohol dehydrogenase (NADP+): 124949521, 124950456, 124950461, 124950462.
Ethanol <=> Acetaldehyde. Ethanol + NAD+ <=> Acetaldehyde + NADH + H+ (R00754, EC 1.1.1.1). Catalysed by S-(hydroxymethyl)glutathione dehydrogenase / alcohol dehydrogenase: Fdh.
D-Fructose <=> D-Fructose 1-phosphate. ATP + D-Fructose <=> ADP + D-Fructose 1-phosphate (R00866, EC 2.7.1.3). Catalysed by ketohexokinase: 124949328.
D-Fructose 1-phosphate <=> Glycerone phosphate. D-Fructose 1-phosphate <=> Glycerone phosphate + D-Glyceraldehyde (R02568, EC 4.1.2.13). Catalysed by fructose-bisphosphate aldolase, class I: 124950613, Ald1.
alpha-D-Glucose <=> beta-D-Glucose (R01602, EC 5.1.3.3). Catalysed by aldose 1-epimerase: 124951497, 124952239, 124953769.
D-Glucono-1,5-lactone <=> D-Gluconic acid. D-Glucono-1,5-lactone + H2O <=> D-Gluconic acid (R01519, EC 3.1.1.17). Catalysed by gluconolactonase: 124954345.
beta-D-Glucose <=> beta-D-Glucose 6-phosphate. ATP + beta-D-Glucose <=> ADP + beta-D-Glucose 6-phosphate (R01600, EC 2.7.1.1). Catalysed by hexokinase: Hex-A (124946497), 124952251.
beta-D-Glucose <=> beta-D-Glucose 6-phosphate. beta-D-Glucose + ADP <=> beta-D-Glucose 6-phosphate + AMP (R09086, EC 2.7.1.147). Catalysed by ADP-dependent glucokinase: 124954405.
alpha-D-Glucose <=> alpha-D-Glucose 6-phosphate. ATP + alpha-D-Glucose <=> ADP + alpha-D-Glucose 6-phosphate (R01786, EC 2.7.1.1). Catalysed by hexokinase: Hex-A, 124952251.
alpha-D-Glucose <=> alpha-D-Glucose 6-phosphate. alpha-D-Glucose + ADP <=> alpha-D-Glucose 6-phosphate + AMP (R09085, EC 2.7.1.147). Catalysed by ADP-dependent glucokinase: 124954405.
D-Glucose 1-phosphate <=> alpha-D-Glucose 6-phosphate (R00959, EC 5.4.2.2). Catalysed by phosphoglucomutase: Pgm1 (124953433); phosphoglucomutase / phosphopentomutase: Pgm2a (124946589).
Butanoyl-CoA <=> Crotonoyl-CoA. Butanoyl-CoA + FAD <=> FADH2 + Crotonoyl-CoA (R01175, EC 1.3.8.1). Catalysed by butyryl-CoA dehydrogenase: Arc42 (124949588).
Benzoyl phosphate <=> Benzoate. Benzoyl phosphate + H2O <=> Benzoate + Orthophosphate (R01421, EC 3.6.1.7). Catalysed by acylphosphatase: 124953594, 124954747.
Pyridoxamine <=> Pyridoxal. Pyridoxamine + H2O + Oxygen <=> Pyridoxal + Ammonia + Hydrogen peroxide (R01710, EC 1.4.3.5). Catalysed by pyridoxamine 5'-phosphate oxidase: 124954193, 124956409.
Pyridoxine <=> Pyridoxal. Pyridoxine + Oxygen <=> Pyridoxal + Hydrogen peroxide (R01711, EC 1.4.3.5). Catalysed by pyridoxamine 5'-phosphate oxidase: 124954193, 124956409.
L-Threonine <=> Glycine. L-Threonine <=> Glycine + Acetaldehyde (R00751, EC 4.1.2.48). Catalysed by threonine aldolase: 124946542.
(S)-Lactate <=> Pyruvate. (S)-Lactate + NAD+ <=> Pyruvate + NADH + H+ (R00703, EC 1.1.1.27). Catalysed by L-lactate dehydrogenase: 124956364, 124956365, 124956720, 124956721.
epsilon-Caprolactone <=> 6-Hydroxyhexanoic acid. epsilon-Caprolactone + H2O <=> 6-Hydroxyhexanoic acid (R03751, EC 3.1.1.17). Catalysed by gluconolactonase: 124954345.
6-Hydroxyhexanoic acid <=> Adipate semialdehyde. 6-Hydroxyhexanoic acid + NADP+ <=> Adipate semialdehyde + NADPH + H+ (R05231, EC 1.1.1.2). Catalysed by alcohol dehydrogenase (NADP+): 124949521, 124950456, 124950461, 124950462.
3-Hydroxy-3-(4-methylpent-3-en-1-yl)glutaryl-CoA <=> 7-Methyl-3-oxo-6-octenoyl-CoA. 3-Hydroxy-3-(4-methylpent-3-en-1-yl)glutaryl-CoA <=> 7-Methyl-3-oxo-6-octenoyl-CoA + Acetate (R08090, EC 4.1.3.4). Catalysed by hydroxymethylglutaryl-CoA lyase: Hmgcl (124957081).
O-Phospho-L-serine <=> 3-Phosphonooxypyruvate. O-Phospho-L-serine + 2-Oxoglutarate <=> 3-Phosphonooxypyruvate + L-Glutamate (R04173, EC 2.6.1.52). Catalysed by phosphoserine aminotransferase: 124946363.
Chloroacetaldehyde <=> Chloroacetic acid. Chloroacetaldehyde + NAD+ + H2O <=> Chloroacetic acid + NADH + H+ (R05286, EC 1.2.1.3). Catalysed by aldehyde dehydrogenase (NAD+): 124948973, Aldh.
trans-3-Chloro-2-propene-1-ol <=> trans-3-Chloroallyl aldehyde. trans-3-Chloro-2-propene-1-ol + NAD+ <=> trans-3-Chloroallyl aldehyde + NADH + H+ (R05233, EC 1.1.1.1). Catalysed by S-(hydroxymethyl)glutathione dehydrogenase / alcohol dehydrogenase: Fdh.
trans-3-Chloroallyl aldehyde <=> trans-3-Chloroacrylic acid. trans-3-Chloroallyl aldehyde + H2O <=> trans-3-Chloroacrylic acid + 2 H+ (R05237, EC 1.2.1.3). Catalysed by aldehyde dehydrogenase (NAD+): 124948973, Aldh.
cis-3-Chloro-2-propene-1-ol <=> cis-3-Chloroallyl aldehyde. cis-3-Chloro-2-propene-1-ol + NAD+ <=> cis-3-Chloroallyl aldehyde + NADH + H+ (R05234, EC 1.1.1.1). Catalysed by S-(hydroxymethyl)glutathione dehydrogenase / alcohol dehydrogenase: Fdh.
cis-3-Chloroallyl aldehyde <=> cis-3-Chloroacrylic acid. cis-3-Chloroallyl aldehyde + H2O <=> cis-3-Chloroacrylic acid + 2 H+ (R05238, EC 1.2.1.3). Catalysed by aldehyde dehydrogenase (NAD+): 124948973, Aldh.
Phenylacetaldehyde <=> Phenylacetic acid. Phenylacetaldehyde + NAD+ + H2O <=> Phenylacetic acid + NADH + H+ (R02536, EC 1.2.1.5). Catalysed by aldehyde dehydrogenase (NAD(P)+): Aldh-III.
Phenylacetaldehyde <=> Phenylacetic acid. Phenylacetaldehyde + NADP+ + H2O <=> Phenylacetic acid + NADPH + H+ (R02537, EC 1.2.1.5). Catalysed by aldehyde dehydrogenase (NAD(P)+): Aldh-III.
1-Hydroxymethylnaphthalene <=> 1-Naphthaldehyde. 1-Hydroxymethylnaphthalene + NAD+ <=> 1-Naphthaldehyde + NADH + H+ (R06917, EC 1.1.1.1). Catalysed by S-(hydroxymethyl)glutathione dehydrogenase / alcohol dehydrogenase: Fdh.
(2-Naphthyl)methanol <=> 2-Naphthaldehyde. (2-Naphthyl)methanol + NAD+ <=> 2-Naphthaldehyde + NADH + H+ (R06927, EC 1.1.1.1). Catalysed by S-(hydroxymethyl)glutathione dehydrogenase / alcohol dehydrogenase: Fdh.

[Other genes on the map]
Amacr (124952920): alpha-methylacyl-CoA racemase isoform X1 [K01796; EC 5.1.99.4]

[Modules complete in this genome]
Pentose phosphate pathway (Pentose phosphate cycle) (M00004)
Pentose phosphate pathway, oxidative phase, glucose-6P => ribulose-5P (M00006)
Pentose phosphate pathway, non-oxidative phase, fructose-6P => ribose-5P (M00007)
